Organism: Bos taurus
Category: Metabolite Pathway / Metabolic
Propagated by homology from SMP0033828

Description
A triglyceride (TG, triacylglycerol, TAG, or triacylglyceride) is an ester derived from glycerol and three fatty acids. Triglycerides are the main constituents of body fat in humans and other animals, as well as vegetable fat. They are also present in the blood to enable the bidirectional transference of adipose fat and blood glucose from the liver, and are a major component of human skin oils. (Wikipedia) De novo biosynthesis of triglycerides is also known as the phosphatidic acid pathway, and it is mainly associated with the liver and adipose tissue. All membrane-localized enzymes are coloured dark green in the image. First, dihydroxyacetone phosphate (or glycerone phosphate) from glycolysis is used by the cytosolic enzyme glycerol-3-phosphate dehydrogenase [NAD(+)] to synthesize sn-glycerol 3-phosphate. Second, the mitochondrial outer membrane enzyme glycerol-3-phosphate acyltransferase esterifies an acyl-group to the sn-1 position of sn-glycerol 3-phosphate to form 1-acyl-sn-glycerol 3-phosphate (lysophosphatidic acid or LPA). The next three steps are localized to the endoplasmic reticulum membrane. The enzyme 1-acyl-sn-glycerol-3-phosphate acyltransferase converts LPA into phosphatidic acid (1,2-diacyl-sn-glycerol 3-phosphate) by esterifying an acyl-group to the sn-2 position of the glycerol backbone. Next, magnesium-dependent phosphatidate phosphatase catalyzes the conversion of phosphatidic acid into diacylglycerol. Last, the enzyme diacylglycerol O-acyltransferase synthesizes triacylglycerol from diacylglycerol and a fatty acyl-CoA.

Reactions among these elements
1. Dihydroxyacetone phosphate + NADH => Glycerol 3-phosphate + NAD; catalysed by Glycerol-3-phosphate dehydrogenase [NAD(+)], cytoplasmic (GPD1)
2. Eicosanoyl-CoA + Glycerol 3-phosphate => Coenzyme A + LysoPA(20:0/0:0); catalysed by Glycerol-3-phosphate acyltransferase (GNPAT)
3. LysoPA(20:0/0:0) + Dihomo-γ-Linolenoyl-CoA => Coenzyme A + PA(20:0/20:3(8Z,11Z,14Z)); catalysed by 1-Acyl-sn-glycerol-3-phosphate acyltransferase (AGPAT1)
4. PA(20:0/20:3(8Z,11Z,14Z)) + Water => DG(20:0/20:3(8Z,11Z,14Z)/0:0) + Phosphate; catalysed by Phosphatidate phosphatase
5. DG(20:0/20:3(8Z,11Z,14Z)/0:0) + Oleoyl-CoA => TG(20:0/20:3(8Z,11Z,14Z)/18:1(9Z)) + Coenzyme A; catalysed by Diacylglycerol O-acyltransferase

Proteins
Glycerol-3-phosphate dehydrogenase [NAD(+)], cytoplasmic (GPD1, Q5EA88)

Metabolites
Coenzyme A; DG(20:0/20:3(8Z,11Z,14Z)/0:0); Dihomo-γ-Linolenoyl-CoA; Dihydroxyacetone phosphate; Eicosanoyl-CoA; Glycerol 3-phosphate; Hydrogen Ion; LysoPA(20:0/0:0); NAD; NADH; Oleoyl-CoA; PA(20:0/20:3(8Z,11Z,14Z)); Phosphate; TG(20:0/20:3(8Z,11Z,14Z)/18:1(9Z)); Water

References
PMID 16305752, PMID 16276094, PMID 11860120, PMID 19393038, PMID 11827942, PMID 12077321

Pathway: De Novo Triacylglycerol Biosynthesis TG(20:0/20:3(8Z,11Z,14Z)/18:1(9Z)) (SMP0159723)